Reactions with no subsystem in an organism or community that the file does not name (part 2 of 5)
Subsystem of BF_BR (itsamit/BovineGut), a genome-scale metabolic model of an organism or community that the file does not name. It holds 750 reactions and 423 genes.

183. Amylomaltase (maltohexaose), EC 2.4.1.25
   Maltose + Maltohexaose <=> D-Glucose + Maltoheptaose  (c0br)
   Genes: fig|6666666.1104739.peg.962 or fig|6666666.1104739.peg.1756

184. Gal beta1 3GalNAc beta1 4Gal beta1 4Glc beta1 1Cer galactohydrolase, EC 3.2.1.23
   GA1 + H2O <=> Galactose + GA2  (c0br)
   Genes: fig|6666666.1104739.peg.1436 or fig|6666666.1104739.peg.1291 or fig|6666666.1104739.peg.1735 or fig|6666666.1104739.peg.1930

185. rxn06752, EC 3.2.1.18
   GM2 + H2O <=> GA2 + Neu5Ac  (c0br)
   Genes: fig|6666666.1104739.peg.1311 or fig|6666666.1104739.peg.1251 or fig|6666666.1104739.peg.1312 or fig|6666666.1104739.peg.1113 or fig|6666666.1104739.peg.1313

186. rxn06394, EC 3.2.1.18
   Neu5Ac + LacCer <=> GM3 + H2O  (c0br)
   Genes: fig|6666666.1104739.peg.1312 or fig|6666666.1104739.peg.1311 or fig|6666666.1104739.peg.1251 or fig|6666666.1104739.peg.1113 or fig|6666666.1104739.peg.1313

187. rxn03467, EC 3.2.1.18
   GT1b + H2O <=> GD1b + Neu5Ac  (c0br)
   Genes: fig|6666666.1104739.peg.1251 or fig|6666666.1104739.peg.1311 or fig|6666666.1104739.peg.1312 or fig|6666666.1104739.peg.1313 or fig|6666666.1104739.peg.1113

188. rxn06760, EC 3.2.1.18
   GM1 + Neu5Ac <=> GD1a + H2O  (c0br)
   Genes: fig|6666666.1104739.peg.1312 or fig|6666666.1104739.peg.1251 or fig|6666666.1104739.peg.1311 or fig|6666666.1104739.peg.1113 or fig|6666666.1104739.peg.1313

189. Acylneuraminyl hydrolase, EC 3.2.1.18
   Neu5Ac + GT1b <=> GQ1 + H2O  (c0br)
   Genes: fig|6666666.1104739.peg.1312 or fig|6666666.1104739.peg.1311 or fig|6666666.1104739.peg.1251 or fig|6666666.1104739.peg.1313 or fig|6666666.1104739.peg.1113

190. ATP:nucleoside-phosphate phosphotransferase, EC 2.7.4.4
   Nucleoside phosphate + ATP <=> NDP + ADP  (c0br)
   Genes: fig|6666666.1104739.peg.797

191. L-Serine hydro-lyase (adding homocysteine), EC 4.2.1.22
   L-Serine + Homocysteine <=> Cystathionine + H2O  (c0br)
   Genes: fig|6666666.1104739.peg.718 or fig|6666666.1104739.peg.718

192. 2,6-dioxo-6-phenylhexanoate:NADP+ delta2-oxidoreductase, EC 1.3.1.40
   2,6-Dioxo-6-phenylhexanoate + NADP <=> 2,6-Dioxo-6-phenylhexa-3-enoate + NADPH + H+  (c0br)
   Genes: fig|6666666.1104739.peg.535

193. CDP-diacylglycerol synthetase (n-C14:1), EC 2.7.7.41
   1,2-ditetradec-7-enoyl-sn-glycerol 3-phosphate + CTP <=> CDP-1,2-ditetradec-7-enoylglycerol + PPi + H+  (c0br)
   Genes: fig|6666666.1104739.peg.266

194. rxn02687, EC 1.1.1.379, 1.2.1.-
   (R)-Mandelate + NAD <=> Benzoylformate + NADH + H+  (c0br)
   Genes: fig|6666666.1104739.peg.1038

195. reduced riboflavin NAD plus oxidoreductase, EC 1.5.1.30, 1.5.1.41
   Riboflavin + NADH + 2 H+ <=> Reduced riboflavin + NAD  (c0br)
   Genes: fig|6666666.1104739.peg.141

196. 8-methyl-3-oxo-nonanoyl-ACP:NADP+ oxidoreductase, EC 1.1.1.0
   8-methyl-3-oxo-nonanoyl-ACP + NADPH + H+ <=> 8-methyl-3-hydroxy-nonanoyl-ACP + NADP  (c0br)
   Genes: fig|6666666.1104739.peg.1248

197. NAD kinase (dTTP), EC 2.7.1.23
   TTP + NAD <=> dTDP + NADP + H+  (c0br)
   Genes: fig|6666666.1104739.peg.328

198. methionyl aminopeptidase
   gly-pro-L + H2O => Glycine + L-Proline  (c0br)
   Genes: fig|6666666.1104739.peg.683 or fig|6666666.1104739.peg.1383

199. FACOAL150(anteiso), EC 6.2.1.3
   fa4 + ATP + CoA => fa4coa + PPi + AMP  (c0br)
   Genes: fig|6666666.1104739.peg.196 or fig|6666666.1104739.peg.255 or fig|6666666.1104739.peg.88 or fig|6666666.1104739.peg.260 or fig|6666666.1104739.peg.1430

200. 3-Hydroxyoctodecanoyl-ACP:NADP+ oxidoreductase, EC 1.1.1.0
   3-Oxooctodecanoyl-ACP + NADPH + H+ <=> 3-Hydroxyoctodecanoyl-ACP + NADP  (c0br)
   Genes: fig|6666666.1104739.peg.1248

201. isotetradecanoyl-phosphatidate cytidylyltransferase, EC 2.7.7.41
   1,2-diisotetradecanoyl-sn-glycerol 3-phosphate + CTP <=> CDP-1,2-diisotetradecanoylglycerol + PPi + H+  (c0br)
   Genes: fig|6666666.1104739.peg.266

202. lactate oxidation, EC 1.1.2.3
   L-Lactate + Ubiquinone-8 => Pyruvate + Ubiquinol-8  (c0br)
   Genes: fig|6666666.1104739.peg.590

203. 2-Acetolactate pyruvate-lyase (carboxylating), EC 2.2.1.6
   ALCTT + TPP <=> Pyruvate + 2-Hydroxyethyl-ThPP  (c0br)
   Genes: (fig|6666666.1104739.peg.1573) and (fig|6666666.1104739.peg.1572)

204. 3 deoxy D manno octulosonate D arabinose lyase pyruvate forming, EC 4.1.2.23
   D-Arabinose + Pyruvate => KDO  (c0br)
   Genes: unknown gene

205. menaquinone biosynthesis protein related, EC 2.5.1.64, 4.1.1.71, 4.1.3.-
   SHCHC + Pyruvate + CO2 => 2-Oxoglutarate + Isochorismate + H+  (c0br)
   Genes: unknown gene

206. N-Methyl-2-oxoglutaramate methylamidohydrolase, EC 3.5.1.36
   N-Methyl-2-oxoglutaramate + H2O <=> Methanamine + 2-Oxoglutarate  (c0br)
   Genes: fig|6666666.1104739.peg.1374

207. 2-oxoglutarate synthase (rev), EC 1.2.7.3
   CO2 + H+ + Succinyl-CoA + Reducedferredoxin <=> CoA + 2-Oxoglutarate + Oxidizedferredoxin  (c0br)

208. Ferredoxin:NADP+ oxidoreductase, EC 1.18.1.2
   NADP + H+ + Reducedferredoxin <=> NADPH + Oxidizedferredoxin  (c0br)
   Genes: fig|6666666.1104739.peg.1814

209. pyruvate ferredoxin oxidoreductase, EC 1.2.7.1
   CO2 + Acetyl-CoA + H+ + Reducedferredoxin <=> CoA + Pyruvate + Oxidizedferredoxin  (c0br)

210. N-Methylhexanamide amidohydrolase, EC 3.5.1.39
   N-Methylhexanamide + H2O <=> Hexanoate + Methanamine  (c0br)
   Genes: fig|6666666.1104739.peg.501

211. (S)-2-Aceto-2-hydroxybutanoate pyruvate-lyase (carboxylating), EC 2.2.1.6
   2-Oxobutyrate + 2-Hydroxyethyl-ThPP <=> 2-Aceto-2-hydroxybutanoate + TPP  (c0br)
   Genes: (fig|6666666.1104739.peg.1572) and (fig|6666666.1104739.peg.1573)

212. Biuret amidohydrolase, EC 3.5.1.84
   Biuret + H2O + H+ <=> Urea + CO2 + NH3  (c0br)
   Genes: fig|6666666.1104739.peg.1385 or fig|6666666.1104739.peg.859 or fig|6666666.1104739.peg.261

213. 4-methyl-3-oxo-pentanoyl-ACP:NADP+ oxidoreductase, EC 1.1.1.0
   4-methyl-3-oxo-pentanoyl-ACP + NADPH + H+ <=> 4-methyl-3-hydroxy-pentanoyl-ACP + NADP  (c0br)
   Genes: fig|6666666.1104739.peg.1248

214. 10-methyl-3-oxo-undecanoyl-ACP:NADP+ oxidoreductase, EC 1.1.1.0
   10-methyl-3-oxo-undecanoyl-ACP + NADPH + H+ <=> 10-methyl-3-hydroxy-undecanoyl-ACP + NADP  (c0br)
   Genes: fig|6666666.1104739.peg.1248

215. Undecaprenyl-diphospho-N-acetylmuramoyl-(N-acetylglucosamine)-, EC 6.3.1.2
   Undecaprenyl-diphospho-N-acetylmuramoyl-(N-acetylglucosamine)-L-alanyl-D-glutamyl-L-lysyl-D-alanyl-D-alanine + ATP + NH3 => Undecaprenyl-diphospho-N-acetylmuramoyl-(N-acetylglucosamine)-L-alanyl-D-glutaminyl-L-lysyl-D-alanyl-D-alanine + ADP + Phosphate + H+  (c0br)
   Genes: fig|6666666.1104739.peg.606 or fig|6666666.1104739.peg.1521

216. myo Inositol 1 phosphate synthase
   Inositol 1-phosphate <=> D-glucose-6-phosphate  (c0br)
   Genes: fig|6666666.1104739.peg.1031

217. guanylate kinase (GMP:dATP)
   dATP + GMP + H+ <=> dADP + GDP  (c0br)
   Genes: fig|6666666.1104739.peg.797

218. rxn03282, EC 1.1.1.1
   5beta-Cholestane-3alpha,7alpha,26-triol + NAD <=> 3alpha,7alpha-Dihydroxy-5beta-cholestan-26-al + NADH + H+  (c0br)
   Genes: fig|6666666.1104739.peg.953

219. Isomaltose 6-alpha-D-glucanohydrolase, EC 3.2.1.10
   Brachiose + H2O => 2 D-Glucose  (c0br)
   Genes: fig|6666666.1104739.peg.1279

220. RNA transcription
   => RNA transcription  (c0br)
   Genes: unknown gene and (fig|6666666.1104739.peg.482) and (fig|6666666.1104739.peg.1133) and unknown gene and (fig|6666666.1104739.peg.919) and unknown genes and (fig|6666666.1104739.peg.1571) and (fig|6666666.1104739.peg.1353) and unknown gene and (fig|6666666.1104739.peg.1352) and unknown gene and (fig|6666666.1104739.peg.925)

221. CDP-diacylglycerol synthetase (n-C18:0), EC 2.7.7.41
   1,2-dioctadecanoyl-sn-glycerol 3-phosphate + CTP <=> CDP-1,2-dioctadecanoylglycerol + PPi + H+  (c0br)
   Genes: fig|6666666.1104739.peg.266

222. Lysophospholipase L1 (2-acylglycerophosphotidate, n-C14:1) (periplasm), EC 3.1.1.5
   1-tetradec-7-enoyl-sn-glycerol 3-phosphate + H2O => tetradecenoate + 2 H+ + Glycerol-3-phosphate  (c0br)
   Genes: fig|6666666.1104739.peg.1177

223. CDP-diacylglycerol synthetase (n-C12:0), EC 2.7.7.41
   1,2-didodecanoyl-sn-glycerol 3-phosphate + CTP <=> CDP-1,2-didodecanoylglycerol + PPi + H+  (c0br)
   Genes: fig|6666666.1104739.peg.266

224. Acetyl-CoA:maltose O-acetyltransferase, EC 2.3.1.79
   Acetyl-CoA + Maltose => Acetyl-maltose + CoA  (c0br)
   Genes: fig|6666666.1104739.peg.518

225. aminopeptidase, EC 3.4.13.18
   Ala-Leu + H2O => L-Leucine + L-Alanine  (c0br)
   Genes: fig|6666666.1104739.peg.683 or fig|6666666.1104739.peg.1383

226. Teichoic acid (glucose substituted) export, EC 3.6.3.40
   Prenol-45n teichoic acid-glucose substituted + Peptidoglycan polymer (n-1 subunits) <=> glycerol teichoic acid (n=45), linked, glucose substituted + H+ + Undecaprenylphosphate  (c0br)
   Genes: (fig|6666666.1104739.peg.515) and unknown gene

227. Teichoic acid (unsubstituted) export, EC 3.6.3.40
   Prenol-45n teichoic acid + Peptidoglycan polymer (n-1 subunits) <=> glycerol teichoic acid (n=45), linked, unsubstituted + H+ + Undecaprenylphosphate  (c0br)
   Genes: (fig|6666666.1104739.peg.515) and unknown gene

228. Teichoic acid (D-alanine substituted) export, EC 3.6.3.40
   Prenol-45n teichoic acid-alanine substituted + Peptidoglycan polymer (n-1 subunits) <=> glycerol teichoic acid (n=45), linked, D-ala substituted + H+ + Undecaprenylphosphate  (c0br)
   Genes: unknown gene and (fig|6666666.1104739.peg.515)

229. Secondary_alcohol:NAD+ oxidoreductase, EC 1.1.1.1
   Secondary alcohol + NAD <=> Ketone + NADH + H+  (c0br)
   Genes: fig|6666666.1104739.peg.953

230. FACOAL170(anteiso), EC 6.2.1.3
   fa12 + ATP + CoA => fa12coa + PPi + AMP  (c0br)
   Genes: fig|6666666.1104739.peg.88 or fig|6666666.1104739.peg.260 or fig|6666666.1104739.peg.1430 or fig|6666666.1104739.peg.196 or fig|6666666.1104739.peg.255

231. Protein biosynthesis
   => Protein biosynthesis  (c0br)
   Genes: (fig|6666666.1104739.peg.940) and (fig|6666666.1104739.peg.787) and (fig|6666666.1104739.peg.960) and (fig|6666666.1104739.peg.807) and (fig|6666666.1104739.peg.1734) and (fig|6666666.1104739.peg.936) and (fig|6666666.1104739.peg.949) and unknown gene and (fig|6666666.1104739.peg.222) and (fig|6666666.1104739.peg.933) and (fig|6666666.1104739.peg.950) and (fig|6666666.1104739.peg.547) and (fig|6666666.1104739.peg.1466) and (fig|6666666.1104739.peg.948) and (fig|6666666.1104739.peg.961) and (fig|6666666.1104739.peg.941) and (fig|6666666.1104739.peg.928) and unknown gene and (fig|6666666.1104739.peg.927) and (fig|6666666.1104739.peg.1699) and (fig|6666666.1104739.peg.1467) and (fig|6666666.1104739.peg.947) and (fig|6666666.1104739.peg.308) and (fig|6666666.1104739.peg.262) and (fig|6666666.1104739.peg.1581) and (fig|6666666.1104739.peg.1492) and (fig|6666666.1104739.peg.890) and (fig|6666666.1104739.peg.972) and (fig|6666666.1104739.peg.307) and (fig|6666666.1104739.peg.939) and (fig|6666666.1104739.peg.945) and (fig|6666666.1104739.peg.1010 or fig|6666666.1104739.peg.1920) and (fig|6666666.1104739.peg.167) and (fig|6666666.1104739.peg.1569) and (fig|6666666.1104739.peg.1716) and (fig|6666666.1104739.peg.1698) and (fig|6666666.1104739.peg.665) and unknown gene and (fig|6666666.1104739.peg.943) and (fig|6666666.1104739.peg.938) and (fig|6666666.1104739.peg.1690) and (fig|6666666.1104739.peg.841) and (fig|6666666.1104739.peg.1706) and (fig|6666666.1104739.peg.932) and unknown gene and (fig|6666666.1104739.peg.983) and (fig|6666666.1104739.peg.935) and unknown gene and (fig|6666666.1104739.peg.546) and (fig|6666666.1104739.peg.934) and unknown gene and (fig|6666666.1104739.peg.360) and (fig|6666666.1104739.peg.788) and (fig|6666666.1104739.peg.1491) and (fig|6666666.1104739.peg.1423) and unknown gene and (fig|6666666.1104739.peg.951) and (fig|6666666.1104739.peg.171) and (fig|6666666.1104739.peg.924) and (fig|6666666.1104739.peg.1493) and (fig|6666666.1104739.peg.952) and (fig|6666666.1104739.peg.1587) and (fig|6666666.1104739.peg.1578) and (fig|6666666.1104739.peg.901) and (fig|6666666.1104739.peg.946) and (fig|6666666.1104739.peg.1134) and (fig|6666666.1104739.peg.321) and (fig|6666666.1104739.peg.1155) and (fig|6666666.1104739.peg.281) and (fig|6666666.1104739.peg.1464) and (fig|6666666.1104739.peg.926) and (fig|6666666.1104739.peg.1265) and (fig|6666666.1104739.peg.942) and (fig|6666666.1104739.peg.1501) and (fig|6666666.1104739.peg.840) and (fig|6666666.1104739.peg.944) and (fig|6666666.1104739.peg.937)

232. 14-methyl-3-oxo-pentadecanoyl-ACP:NADP+ oxidoreductase, EC 1.1.1.0
   14-methyl-3-oxo-pentadecanoyl-ACP + NADPH + H+ <=> 14-methyl-3-hydroxy-pentadecanoyl-ACP + NADP  (c0br)
   Genes: fig|6666666.1104739.peg.1248

233. ATP:anthranilate N-adenylyltransferase, EC 2.7.7.55
   ATP + Anthranilate <=> N-Adenylylanthranilate + PPi + H+  (c0br)
   Genes: fig|6666666.1104739.peg.1070

234. CDP-diacylglycerol synthetase (n-C16:1), EC 2.7.7.41
   1,2-dihexadec-9-enoyl-sn-glycerol 3-phosphate + CTP <=> CDP-1,2-dihexadec-9-enoylglycerol + PPi + H+  (c0br)
   Genes: fig|6666666.1104739.peg.266

235. anteisopentadecanoyl-phosphatidate cytidylyltransferase, EC 2.7.7.41
   1,2-dianteisopentadecanoyl-sn-glycerol 3-phosphate + CTP <=> PPi + H+ + CDP-1,2-dianteisopentadecanoylglycerol  (c0br)
   Genes: fig|6666666.1104739.peg.266

236. Lysophospholipase L2 (2-acylglycerophosphoglycerol, n-C14:1), EC 3.1.1.5
   2-Acyl-sn-glycero-3-phosphoglycerol tetradec-7-enoyl + H2O => H+ + Glycerophosphoglycerol + tetradecenoate  (c0br)
   Genes: fig|6666666.1104739.peg.1177

237. Maltodextrin glucosidase (dextrin)
   Dextrin + 5 H2O => 6 D-Glucose  (c0br)
   Genes: fig|6666666.1104739.peg.1279

238. UDPglucosamine 4-epimerase, EC 5.1.3.16
   UDP-glucosamine <=> UDP-galactosamine  (c0br)
   Genes: fig|6666666.1104739.peg.874

239. rxn04132
   5-Hydroxyisourate + H2O => CO2 + H+ + (R)-Allantoin  (c0br)
   Genes: unknown gene

240. Lysophospholipase L2 (2-acylglycerophosphoethanolamine, n-C14:1), EC 3.1.1.5
   2-Acyl-sn-glycero-3-phosphoethanolamine tetradec-7-enoyl + H2O => H+ + Glycerophosphoethanolamine + tetradecenoate  (c0br)
   Genes: fig|6666666.1104739.peg.1177

241. ATP:protein-L-histidine N(pi)-phosphotransferase, EC 2.7.13.1
   Protein histidine + ATP <=> Protein N-pros-phosphohistidine + ADP + H+  (c0br)
   Genes: fig|6666666.1104739.peg.159

242. L-Serine hydro-lyase (adding homocysteine), EC 4.2.1.22
   Selenohomocysteine + L-Serine <=> Selenocystathionine + H2O  (c0br)
   Genes: fig|6666666.1104739.peg.718

243. FACOAL140(ISO), EC 6.2.1.3
   fa1 + ATP + CoA => fa1coa + PPi + AMP  (c0br)
   Genes: fig|6666666.1104739.peg.196 or fig|6666666.1104739.peg.255 or fig|6666666.1104739.peg.1430 or fig|6666666.1104739.peg.260 or fig|6666666.1104739.peg.88

244. CDP-diacylglycerol synthetase (n-C18:1), EC 2.7.7.41
   1,2-dioctadec-11-enoyl-sn-glycerol 3-phosphate + CTP <=> PPi + H+ + CDP-1,2-dioctadec-11-enoylglycerol  (c0br)
   Genes: fig|6666666.1104739.peg.266

245. CDP-diacylglycerol synthetase (n-C16:0), EC 2.7.7.41
   1,2-dihexadecanoyl-sn-glycerol 3-phosphate + CTP <=> PPi + H+ + CDP-1,2-dihexadecanoylglycerol  (c0br)
   Genes: fig|6666666.1104739.peg.266

246. [Protein]-L-serine epimerase, EC 5.1.1.16
   Protein serine <=> [Protein]-D-serine  (c0br)
   Genes: fig|6666666.1104739.peg.1628

247. FACOAL170(ISO), EC 6.2.1.3
   fa11 + ATP + CoA => fa11coa + PPi + AMP  (c0br)
   Genes: fig|6666666.1104739.peg.1430 or fig|6666666.1104739.peg.260 or fig|6666666.1104739.peg.88 or fig|6666666.1104739.peg.196 or fig|6666666.1104739.peg.255

248. cyclic 2,3-diphosphoglycerate synthase, EC 4.6.1.-
   DPG + ATP <=> cDPG + ADP + Phosphate + H+  (c0br)
   Genes: fig|6666666.1104739.peg.137

249. Lysophospholipase L1 (2-acylglycerophosphoethanolamine, n-C18:0) (periplasm), EC 3.1.1.5
   H2O + H+ + L-2-Lysophosphatidylethanolamine => Glycerophosphoethanolamine + ocdca  (c0br)
   Genes: fig|6666666.1104739.peg.1177

250. S-Methyl-3-phospho-1-thio-D-glycerate phosphohydrolase, EC 3.1.3.14
   S-Methyl-3-phospho-1-thio-D-glycerate + H2O <=> S-Methyl-1-thio-D-glycerate + Phosphate + H+  (c0br)
   Genes: fig|6666666.1104739.peg.406

251. Lysolecithin 2,3-acylmutase, EC 5.4.1.1
   3-Lysolecithin <=> 2-Lysolecithin  (c0br)
   Genes: fig|6666666.1104739.peg.1384

252. FACOAL150(ISO), EC 6.2.1.3
   fa3 + ATP + CoA => fa3coa + PPi + AMP  (c0br)
   Genes: fig|6666666.1104739.peg.1430 or fig|6666666.1104739.peg.88 or fig|6666666.1104739.peg.260 or fig|6666666.1104739.peg.196 or fig|6666666.1104739.peg.255

253. isopentadecanoyl-phosphatidate cytidylyltransferase, EC 2.7.7.41
   1,2-diisopentadecanoyl-sn-glycerol 3-phosphate + CTP <=> PPi + H+ + CDP-1,2-diisopentadecanoylglycerol  (c0br)
   Genes: fig|6666666.1104739.peg.266

254. Dihydrolipoamide:NAD+ oxidoreductase, EC 1.8.1.4
   Dihydrolipoamide + NAD <=> Lipoamide + NADH + H+  (c0br)
   Genes: fig|6666666.1104739.peg.1524

255. Lysophospholipase L2 (2-acylglycerophosphotidate, n-C14:1), EC 3.1.1.5
   2-tetradec-7-enoyl-sn-glycerol 3-phosphate + H2O => 2 H+ + Glycerol-3-phosphate + tetradecenoate  (c0br)
   Genes: fig|6666666.1104739.peg.1177

256. 6-methyl-3-oxo-heptanoyl-ACP:NADP+ oxidoreductase, EC 1.1.1.0
   6-methyl-3-oxo-heptanoyl-ACP + NADPH + H+ <=> 6-methyl-3-hydroxy-heptanoyl-ACP + NADP  (c0br)
   Genes: fig|6666666.1104739.peg.1248

257. Undecaprenyl-diphospho-N-acetylmuramoyl-(N-acetylglucosamine)-, EC 6.3.1.2
   ATP + NH3 + Undecaprenyl-diphospho-N-acetylmuramoyl--N-acetylglucosamine-L-ala-D-glu-meso-2-6-diaminopimeloyl-D-ala-D-ala => Undecaprenyl-diphospho-N-acetylmuramoyl-(N-acetylglucosamine)-L-alanyl-D-glutaminyl-meso-2,6-diaminopimeloyl-D-alanyl-D-alanine + ADP + Phosphate + H+  (c0br)
   Genes: fig|6666666.1104739.peg.1521 or fig|6666666.1104739.peg.606

258. 1 4 alpha glucan branching enzyme
   Glycogen + Phosphate <=> glycogen(n-1) + Glucose-1-phosphate  (c0br)
   Genes: fig|6666666.1104739.peg.1158

259. Peptidoglycan subunit synthesis
   Undecaprenyl-diphospho-N-acetylmuramoyl--N-acetylglucosamine-L-ala-D-glu-meso-2-6-diaminopimeloyl-D-ala-D-ala + Peptidoglycan polymer (n-1 subunits) <=> Bactoprenyl diphosphate + Peptidoglycan polymer (n subunits)  (c0br)
   Genes: fig|6666666.1104739.peg.1032 or fig|6666666.1104739.peg.1833

260. adenylate kinase (Inorganic triphosphate)
   Triphosphate + AMP <=> ADP + PPi  (c0br)
   Genes: fig|6666666.1104739.peg.930

261. rxn04133
   H2O + 5-Hydroxyisourate => CO2 + H+ + Allantoin  (c0br)
   Genes: unknown gene

262. Allantoin amidohydrolase, EC 3.5.2.5
   Allantoin + H2O <=> Allantoate  (c0br)
   Genes: fig|6666666.1104739.peg.1375

263. hydrogen peroxide reductase (thioredoxin), EC 1.11.1.-
   H2O2 + trdrd => 2 H2O + trdox  (c0br)
   Genes: fig|6666666.1104739.peg.1841

264. CDP-diacylglycerol synthetase (n-C14:0), EC 2.7.7.41
   1,2-ditetradecanoyl-sn-glycerol 3-phosphate + CTP <=> PPi + H+ + CDP-1,2-ditetradecanoylglycerol  (c0br)
   Genes: fig|6666666.1104739.peg.266

265. 12-methyl-3-oxo-tridecanoyl-ACP:NADP+ oxidoreductase, EC 1.1.1.0
   12-methyl-3-oxo-tridecanoyl-ACP + NADPH + H+ <=> 12-methyl-3-hydroxy-tridecanoyl-ACP + NADP  (c0br)
   Genes: fig|6666666.1104739.peg.1248

266. 2 dehydropantoate formaldehyde lyase 3 methyl 2 oxobutanoate forming, EC 2.1.2.11, 4.1.2.12
   2-Dehydropantoate <=> Formaldehyde + 3-Methyl-2-oxobutanoate  (c0br)
   Genes: fig|6666666.1104739.peg.292

267. formaldehyde:NAD+ oxidoreductase (mycothiol-formylating), EC 1.2.1.-, 1.2.1.66
   Formaldehyde + Mycothiol + NAD <=> S-Formylmycothiol + NADH + H+  (c0br)
   Genes: fig|6666666.1104739.peg.1038

268. Adenosine 3 5 bisphosphate 3 phosphohydrolase, EC 3.1.3.7
   Adenosine 3-5-bisphosphate + H2O => AMP + Phosphate  (c0br)
   Genes: unknown gene

269. Squalene epoxidase, endoplasmic reticular (NAD)
   Squalene 2,3-oxide + NAD + H2O <=> Supraene + O2 + H+ + NADH  (c0br)
   Genes: unknown gene

270. LPS heptose kinase I (LPS core synthesis)
   heptosyl-heptosyl-kdo2-lipidA + ATP => phospho-heptosyl-heptosyl-kdo2-lipidA + ADP + 4 H+  (c0br)
   Genes: unknown gene

271. heptosyltransferase III (LPS core synthesis)
   phospho-heptosyl-heptosyl-kdo2-lipidA + ADP-L-glycero-D-manno-heptose => heptosyl-phospho-heptosyl-heptosyl-kdo2-lipidA + ADP  (c0br)
   Genes: unknown gene

272. LPS heptose kinase II (LPS core synthesis)
   heptosyl-phospho-heptosyl-heptosyl-kdo2-lipidA + ATP => ADP + H+ + phospho-heptosyl-phospho-heptosyl-heptosyl-kdo2-lipidA  (c0br)
   Genes: unknown gene

273. 3-deoxy-D-manno-octulosonic acid transferase III (LPS core biosynthesis)
   phospho-heptosyl-phospho-heptosyl-heptosyl-kdo2-lipidA + CMP-KDO => kdo-phospho-heptosyl-phospho-heptosyl-heptosyl-kdo2-lipidA + H+ + CMP  (c0br)
   Genes: unknown gene

274. rhamnosyltransferase I (LPS core biosynthesis)
   kdo-phospho-heptosyl-phospho-heptosyl-heptosyl-kdo2-lipidA + 4 H+ + dTDP-rhamnose => dTDP + inner core oligosaccharide lipid A  (c0br)
   Genes: unknown gene

275. glucosyltransferase I (LPS core synthesis)
   inner core oligosaccharide lipid A + UDP-glucose => glucosyl-inner core oligosaccharide lipid A + 4 H+ + UDP  (c0br)
   Genes: unknown gene

276. galactosyltransferase I (LPS core synthesis)
   glucosyl-inner core oligosaccharide lipid A + UDP-glucose => galactosyl-glucosyl-inner core oligosaccharide lipid A + UDP  (c0br)
   Genes: unknown gene

277. glucosyltransferase II (LPS core synthesis)
   UDP-glucose + galactosyl-glucosyl-inner core oligosaccharide lipid A => glucosyl-galactosyl-glucosyl-inner core oligosaccharide lipid A + UDP  (c0br)
   Genes: unknown gene

278. glucosyltransferase III (LPS core synthesis)
   glucosyl-galactosyl-glucosyl-inner core oligosaccharide lipid A + UDP-glucose => glucosyl-glucosyl-galactosyl-glucosyl-inner core oligosaccharide lipid A + UDP  (c0br)
   Genes: unknown gene

279. heptosyltransferase IV (LPS core synthesis)
   glucosyl-glucosyl-galactosyl-glucosyl-inner core oligosaccharide lipid A + ADP-L-glycero-D-manno-heptose => core oligosaccharide lipid A + ADP  (c0br)
   Genes: unknown gene

280. 2-octaprenylphenol hydroxylase
   2 2-Octaprenylphenol + O2 => 2 2-Octaprenyl-6-hydroxyphenol  (c0br)
   Genes: unknown gene

281. 2-octaprenyl-6-methoxyphenol hydroxylase
   O2 + 2-Octaprenyl-6-methoxyphenol => 2-Octaprenyl-6-methoxy-1,4-benzoquinone + H2O  (c0br)
   Genes: unknown gene

282. Uridine triphosphate:AMP phosphotransferase, EC 2.7.4.10
   ADP + UDP => AMP + H+ + UTP  (c0br)
   Genes: unknown gene

283. cpd00012[b] exchange
   <=> PPi  (extracellular space)

284. cpd00528[b] exchange
   <=> N2  (extracellular space)

285. cpd00009[b] exchange
   <=> Phosphate  (extracellular space)

286. cpd11746[b] exchange
   <=> Cellulose  (extracellular space)

287. cellulosebreakdown1
   Cellulose + H2O => Cellodextrin  (extracellular space)
   Genes: celZ

288. cellulosebreakdown2
   Cellodextrin + H2O => 2 CELB  (extracellular space)
   Genes: celY

289. cellulosebreakdown3
   CELB + H2O => 2 D-Glucose  (extracellular space)
   Genes: bglB

290. cellulosebreakdown3
   CELB + H2O => 2 D-Glucose  (extracellular space)
   Genes: bglB

291. cellulosebreakdown2
   Cellodextrin + H2O => 2 CELB  (extracellular space)
   Genes: celY

292. EX_cpd00106_b
   Fumarate =>  (extracellular space) Closed in the default model.

293. EX_cpd00036_b
   Succinate =>  (extracellular space)

294. EX_cpd11585_b
   L-alanylglycine =>  (extracellular space) Closed in the default model.

295. EX_cpd11582_b
   ala-L-Thr-L =>  (extracellular space) Closed in the default model.

296. EX_cpd11586_b
   ala-L-glu-L =>  (extracellular space) Closed in the default model.

297. EX_cpd00635_b
   Cbl =>  (extracellular space) Closed in the default model.

298. EX_cpd11595_b
   chromate =>  (extracellular space) Closed in the default model.

299. EX_cpd01017_b
   Cys-Gly =>  (extracellular space) Closed in the default model.

300. EX_cpd00355_b
   Nicotinamide ribonucleotide =>  (extracellular space) Closed in the default model.

301. EX_cpd11591_b
   Gly-Met =>  (extracellular space) Closed in the default model.

302. EX_cpd11593_b
   ala-L-asp-L =>  (extracellular space) Closed in the default model.

303. EX_cpd15605_b
   Gly-Phe =>  (extracellular space) Closed in the default model.

304. EX_cpd00154_b
   Xylose =>  (extracellular space) Closed in the default model.

305. EX_cpd15603_b
   Gly-Cys =>  (extracellular space) Closed in the default model.

306. EX_cpd11580_b
   Gly-Gln =>  (extracellular space) Closed in the default model.

307. EX_cpd00224_b
   L-Arabinose =>  (extracellular space) Closed in the default model.

308. EX_cpd00423_b
   Vitamin B12r =>  (extracellular space) Closed in the default model.

309. EX_cpd01242_b
   Thyminose =>  (extracellular space) Closed in the default model.

310. EX_cpd01048_b
   Arsenate =>  (extracellular space) Closed in the default model.

311. EX_cpd15606_b
   Gly-Tyr =>  (extracellular space) Closed in the default model.

312. EX_cpd11583_b
   Ala-Leu =>  (extracellular space) Closed in the default model.

313. EX_cpd11589_b
   gly-asp-L =>  (extracellular space) Closed in the default model.

314. EX_cpd00105_b
   D-Ribose =>  (extracellular space) Closed in the default model.

315. EX_cpd00226_b
   HYXN =>  (extracellular space) Closed in the default model.

316. EX_cpd11588_b
   gly-pro-L =>  (extracellular space) Closed in the default model.

317. EX_cpd15604_b
   Gly-Leu =>  (extracellular space) Closed in the default model.

318. EX_cpd03424_b
   Vitamin B12 =>  (extracellular space) Closed in the default model.

319. EX_cpd11592_b
   gly-glu-L =>  (extracellular space) Closed in the default model.

320. EX_cpd11587_b
   Ala-Gln =>  (extracellular space) Closed in the default model.

321. EX_cpd04098_b
   Arsenite =>  (extracellular space) Closed in the default model.

322. EX_cpd11590_b
   met-L-ala-L =>  (extracellular space) Closed in the default model.

323. EX_cpd11581_b
   gly-asn-L =>  (extracellular space) Closed in the default model.

324. EX_cpd11584_b
   Ala-His =>  (extracellular space) Closed in the default model.

325. EX_cpd00644_b
   PAN =>  (extracellular space) Closed in the default model.

326. EX_cpd00322_b
   L-Isoleucine =>  (extracellular space) Closed in the default model.

327. N-Acyl-L-aspartate amidohydrolase, EC 3.5.1.15
   H2O + N-Acyl-L-aspartate <=> L-Aspartate + Carboxylic acid  (c0bf)
   Genes: fig|6666666.1032887.peg.434

328. aminopeptidase, EC 3.4.13.18
   gly-asp-L + H2O <=> Glycine + L-Aspartate  (c0bf)
   Genes: fig|6666666.1032887.peg.2852 or fig|6666666.1032887.peg.2639

329. Gly-Phe aminopeptidase, EC 3.4.11.2
   Gly-Phe + H2O <=> L-Phenylalanine + Glycine  (c0bf)
   Genes: fig|6666666.1032887.peg.2852 or fig|6666666.1032887.peg.2639

330. aminopeptidase, EC 3.4.13.18
   H2O + L-alanylglycine <=> L-Alanine + Glycine  (c0bf)
   Genes: fig|6666666.1032887.peg.2852 or fig|6666666.1032887.peg.2639

331. Gly-Try aminopeptidase, EC 3.4.11.2
   Gly-Tyr + H2O <=> L-Tyrosine + Glycine  (c0bf)
   Genes: fig|6666666.1032887.peg.2639 or fig|6666666.1032887.peg.2852

332. aminopeptidase, EC 3.4.13.18
   Gly-Gln + H2O <=> Glycine + L-Glutamine  (c0bf)
   Genes: fig|6666666.1032887.peg.2852 or fig|6666666.1032887.peg.2639

333. Gly-Cys aminopeptidase, EC 3.4.11.2
   Gly-Cys + H2O <=> Glycine + L-Cysteine  (c0bf)
   Genes: fig|6666666.1032887.peg.2639 or fig|6666666.1032887.peg.2852

334. methionyl aminopeptidase
   gly-glu-L + H2O <=> L-Glutamate + Glycine  (c0bf)
   Genes: fig|6666666.1032887.peg.2639 or fig|6666666.1032887.peg.2852

335. 10-Formyltetrahydrofolate:L-glutamate ligase (ADP-forming), EC 6.3.2.12, 6.3.2.17
   10-Formyltetrahydrofolate + ATP + L-Glutamate => 10-Formyl-THF-L-glutamate + ADP + Phosphate + H+  (c0bf)
   Genes: (fig|6666666.1032887.peg.2711 or fig|6666666.1032887.peg.1982) and (fig|6666666.1032887.peg.2711 or fig|6666666.1032887.peg.1982)

336. methionyl aminopeptidase
   H2O + ala-L-glu-L <=> L-Glutamate + L-Alanine  (c0bf)
   Genes: fig|6666666.1032887.peg.2852 or fig|6666666.1032887.peg.2639

337. 4-Hydroxy-L-glutamate:2-oxoglutarate aminotransferase, EC 2.6.1.23
   4-Hydroxy-L-glutamate + 2-Oxoglutarate <=> 4-Hydroxy-2-oxoglutarate + L-Glutamate  (c0bf)
   Genes: fig|6666666.1032887.peg.4031 or fig|6666666.1032887.peg.812

338. ATP:L-glutamate 1-phosphotransferase, EC 2.7.2.13
   ATP + L-Glutamate + H+ <=> L-Glutamyl 1-phosphate + ADP  (c0bf)
   Genes: fig|6666666.1032887.peg.3740

339. GramPositiveBiomass auto biomass
   Protein biosynthesis + 0.261005 L-Glutamine + 0.00793966 K+ + 0.00793966 FAD + 0.216753 L-Serine + 0.307716 L-Valine + 0.00793966 S-Adenosyl-L-methionine + 0.00180606 Isoheptadecanoyllipoteichoic acid (n=24), linked, N-acetyl-D-glucosamine + 0.00180606 Anteisoheptadecanoyllipoteichoic acid (n=24), linked, N-acetyl-D-glucosamine + 0.00180606 Anteisoheptadecanoyllipoteichoic acid (n=24), linked, glucose substituted + 0.00180606 Isoheptadecanoyllipoteichoic acid (n=24), linked, unsubstituted + 41.257 H+ + 0.0819482 L-Histidine + 0.00180606 Bactoprenyl diphosphate + 0.193398 L-Arginine + 0.00793966 Cl- + 0.0261242 CTP + 0.00793966 Mn2+ + 0.00793966 NADP + 0.00793966 Putrescine + 0.00793966 10-Formyltetrahydrofolate + 0.148326 L-Asparagine + 0.00793966 Zn2+ + 0.270429 L-Isoleucine + 0.00793966 Cu2+ + 0.00858713 Isoheptadecanoylcardiolipin (B. subtilis) + 0.0424026 GTP + 0.00793966 NAD + 0.00180606 Isoheptadecanoyllipoteichoic acid (n=24), linked, D-alanine substituted + 0.161028 L-Proline + 0.00180606 Stearoyllipoteichoic acid (n=24), linked, N-acetyl-D-glucosamine + 0.00858713 Diisoheptadecanoylphosphatidylglycerol + 0.34746 L-Leucine + 0.00858713 Anteisoheptadecanoylcardiolipin (B. subtilis) + 0.00858713 Phosphatidylglycerol dioctadecanoyl + 0.0134367 dCTP + 0.00858713 phosphatidylethanolamine dioctadecanoyl + 0.00180606 tcam + 0.323695 L-Lysine + 0.0544956 L-Tryptophan + 0.00180606 Stearoyllipoteichoic acid (n=24), linked, glucose substituted + 0.00793966 GSH + 0.0134367 TTP + 0.00793966 5-Methyltetrahydrofolate + 0.056954 L-Cysteine + 0.00793966 Ubiquinone-8 + 0.00858713 Dianteisoheptadecanoylphosphatidylethanolamine + 0.00793966 Pyridoxal phosphate + 0.00793966 Ca2+ + 0.00858713 Stearoylcardiolipin (B. subtilis) + 0.267561 L-Alanine + 0.00180606 Stearoyllipoteichoic acid (n=24), linked, D-alanine substituted + 0.00180606 glycerol teichoic acid (n=45), linked, unsubstituted + 0.00180606 Anteisoheptadecanoyllipoteichoic acid (n=24), linked, unsubstituted + 0.00793966 CoA + 0.0282247 UTP + 0.00180606 Stearoyllipoteichoic acid (n=24), linked, unsubstituted + 41.2914 ATP + 0.00793966 Fe2+ + 0.00793966 Riboflavin + 0.00858713 Dianteisoheptadecanoylphosphatidylglycerol + 0.00793966 ACP + 0.0134367 dATP + 0.00180606 Isoheptadecanoyllipoteichoic acid (n=24), linked, glucose substituted + 0.186842 L-Threonine + 0.0134367 dGTP + 0.00180606 glycerol teichoic acid (n=45), linked, D-ala substituted + 0.00858713 Diisoheptadecanoylphosphatidylethanolamine + 0.00180606 glycerol teichoic acid (n=45), linked, glucose substituted + 0.00793966 Calomide + 0.00793966 fe3 + DNA replication + 0.00793966 Sulfate + 0.00793966 Co2+ + RNA transcription + 0.00180606 Anteisoheptadecanoyllipoteichoic acid (n=24), linked, D-alanine substituted + 0.00793966 Mg + 0.00180606 Peptidoglycan polymer (n subunits) + 0.00793966 Siroheme + 0.261005 L-Glutamate => Biomass + 0.00793966 Cobinamide + 41.2491 Phosphate + 41.257 ADP + 0.00722423 Peptidoglycan polymer (n-1 subunits) + 0.184893 PPi + 45.354 H2O + 0.00793966 apo-ACP + 0.00793966 Dimethylbenzimidazole  (c0bf)

340. Teichoic acid (glucose substituted) export, EC 3.6.3.40
   Prenol-45n teichoic acid-glucose substituted + Peptidoglycan polymer (n-1 subunits) <=> glycerol teichoic acid (n=45), linked, glucose substituted + H+ + Undecaprenylphosphate  (c0bf)
   Genes: (fig|6666666.1032887.peg.2778 or fig|6666666.1032887.peg.3560) and (fig|6666666.1032887.peg.2779)